Lachnobacterium_bovis_NK4B19_[LacbovNK4B19_FD]-draft (thh32/MiMiC2): TCA cycle VII (acetate-producers)
Organism: Lachnobacterium bovis NK4B19
7 reactions and 1 gene.

1. citrate hydroxymutase, EC 4.2.1.3, 4.2.1.4
   Citrate ⇌ Isocitrate  (cytosol)
   Genes: scaffold00004_9378_11531
   KEGG R01324; MetaNetX MNXR95384

2. isocitrate hydro-lyase (cis-aconitate-forming), EC 4.2.1.3, 4.2.1.4
   Isocitrate ⇌ H2O + cis-Aconitate  (cytosol)
   Genes: scaffold00004_9378_11531
   KEGG R01900; MetaNetX MNXR95387

3. citrate hydro-lyase (cis-aconitate-forming), EC 4.2.1.3, 4.2.1.4
   Citrate ⇌ H2O + cis-Aconitate  (cytosol)
   Genes: scaffold00004_9378_11531
   KEGG R01325; MetaNetX MNXR95386

4. isocitrate hydro-lyase (cis-aconitate-forming), EC 4.2.1.3, 4.2.1.4
   D-threo-Isocitric acid ⇌ H2O + cis-Aconitate  (cytosol)
   Genes: scaffold00004_9378_11531

5. isocitrate hydro-lyase (cis-aconitate-forming), EC 4.2.1.3, 4.2.1.4
   D-erythro-Isocitric acid ⇌ H2O + cis-Aconitate  (cytosol)
   Genes: scaffold00004_9378_11531

6. citrate hydroxymutase, EC 4.2.1.3, 4.2.1.4
   Citrate ⇌ D-threo-Isocitric acid  (cytosol)
   Genes: scaffold00004_9378_11531

7. citrate hydroxymutase, EC 4.2.1.3, 4.2.1.4
   Citrate ⇌ D-erythro-Isocitric acid  (cytosol)
   Genes: scaffold00004_9378_11531